One subsystem of AGORA2 Escherichia coli 5 2239, a genome-scale metabolic model of Escherichia coli 5 2239, version 2.01: 12 reactions and 21 genes.

1. S-Alkyl-L-cysteine S-oxide alkyl-sulfenate-lyase
   S-Alkyl-L-cysteine S-oxide <-> 2-aminoacrylic acid + Alkyl sulfenate  (cytosol)
   Genes: WP_001302355.1 or BD27_RS20715

2. thiol-containing-reductant:hydroperoxide oxidoreductase
   2 Aryl thiol + Hydroperoxide <-> H2O + alcohol + Oxidized thiol-containing reductant (R-S-S-R)  (cytosol)
   Genes: WP_000152320.1 or WP_001068682.1

3. S-Methyl-3-phospho-1-thio-D-glycerate phosphohydrolase
   H2O + S-Methyl-3-phospho-1-thio-D-glycerate <-> H+ + S-Methyl-1-thio-D-glycerate + phosphate  (cytosol)
   Genes: BD27_RS22500 or WP_000032691.1

4. Sulfoacetaldehyde acetyltransferase, EC 2.3.3.15
   phosphate + Sulfoacetaldehyde -> Acetyl phosphate + H+ + Sulfite  (cytosol)
   Genes: WP_001285914.1 or BD27_RS03570

5. sulfite reductase (NADPH2), EC 1.8.1.2
   5 H+ + 3 NADPH + Sulfite -> 3 H2O + Hydrogen sulfide + 3 NADP+  (cytosol)
   Genes: 1005452.3.3646_14.peg or 1005452.3.3647_15.peg

6. Thiosulfate thiol sulfurtransferase
   2 Reduced glutathione + thiosulfate(2-) <-> Oxidized glutathione + Hydrogen sulfide + Sulfite  (cytosol)
   Genes: WP_000144581.1

7. Thiosulfate Sulfurtransferase, EC 2.8.1.1
   hydrogen cyanide + thiosulfate(2-) <-> H+ + Sulfite + thiocyanate  (cytosol)
   Genes: BD27_RS22710

8. Sulfate adenyltransferase, EC 2.7.7.4
   ATP + GTP + H2O + sulfate -> 5-adenylyl sulfate(2-) + GDP + phosphate + Diphosphate  (cytosol)
   Genes: (WP_000372111.1 or BD27_RS19250) and BD27_RS19245

9. Taurine dioxygenase, EC 1.14.11.17
   2-Oxoglutarate + O2 + Taurine -> Aminoacetaldehyde + CO2 + H+ + Sulfite + Succinate  (cytosol)
   Genes: BD27_RS03750

10. FMN-dependent monooxygenase taurine
   Reduced FMN + O2 + Taurine -> Aminoacetaldehyde + FMN + H2O + H+ + Sulfite  (cytosol)
   Genes: WP_000055981.1 or BD27_RS06995

11. AMP,sulfite:thioredoxin-disulfide oxidoreductase(adenosine-5-phosphosulfate-forming), EC 1.8.4.10
   H2O + Phosphoadenosine phosphosulfate + Reduced thioredoxin -> AMP + 2 H+ + phosphate + Sulfite + Oxidized thioredoxin  (cytosol)
   Genes: unknown gene and BD27_RS19305

12. Thioredoxin reductase (EC 1.8.1.9)
   H+ + NADPH + Oxidized thioredoxin <-> NADP+ + Reduced thioredoxin  (cytosol)
   Genes: WP_000537418.1 or BD27_RS06765

Genes: WP_001302355.1, BD27_RS20715, WP_000152320.1, WP_001068682.1, BD27_RS22500, WP_000032691.1, BD27_RS19305, WP_001285914.1, BD27_RS03570, WP_000372111.1, BD27_RS19250, BD27_RS19245, 1005452.3.3646_14.peg, 1005452.3.3647_15.peg, BD27_RS03750, WP_000055981.1, BD27_RS06995, BD27_RS22710, WP_000537418.1, BD27_RS06765, WP_000144581.1

Subsystem: Sulfur metabolism